Porphyrin and chlorophyll metabolism in Acinetobacter baumannii strain 470.2908
Subsystem of iCN718 strain model 470.2908, a genome-scale metabolic model of Acinetobacter baumannii strain 470.2908. It holds 20 reactions and 13 genes.

1. Glutamyl-tRNA reductase (GLUTRR), EC 1.2.1.70
   L-Glutamyl-tRNA(Glu) + H+ + NADPH → L-Glutamate 1-semialdehyde + NADP+ + TRNA (Glu)  (cytosol)
   Genes: ABAYE2976

2. Glutamate-1-semialdehyde aminotransferase (G1SAT), EC 5.4.3.8
   L-Glutamate 1-semialdehyde → 5-Amino-4-oxopentanoate  (cytosol)
   Genes: ABAYE1011

3. Porphobilinogen synthase (PPBNGS), EC 4.2.1.24
   2 5-Amino-4-oxopentanoate → 2 H2O + H+ + Porphobilinogen  (cytosol)
   Genes: ABAYE2909

4. Hydroxymethylbilane synthase (HMBS), EC 2.5.1.61, 4.3.1.8
   H2O + 4 Porphobilinogen → Hydroxymethylbilane + 4 Ammonium  (cytosol)
   Genes: ABAYE3508

5. Uroporphyrinogen-III synthase (UPP3S), EC 4.2.1.75
   Hydroxymethylbilane → H2O + Uroporphyrinogen III  (cytosol)
   Genes: ABAYE3507

6. Uroporphyrinogen methyltransferase (UPP3MT), EC 2.1.1.107
   2 S-Adenosyl-L-methionine + Uroporphyrinogen III ⇌ 2 S-Adenosyl-L-homocysteine + Dihydrosirohydrochlorin + H+  (cytosol)
   Genes: ABAYE0758

7. PC2DHG
   Dihydrosirohydrochlorin + H+ + NADP+ → NADPH + Sirohydrochlorin  (cytosol)
   Genes: ABAYE0758

8. Sirohydrochlorin ferrochelatase (SHCHF), EC 4.99.1.4
   Fe2+ + Sirohydrochlorin → 3 H+ + Siroheme C42H36FeN4O16  (cytosol)
   Genes: ABAYE0758

9. Uroporphyrinogen decarboxylase (uroporphyrinogen III) (UPPDC1), EC 4.1.1.37
   4 H+ + Uroporphyrinogen III → 4 CO2 + Coproporphyrinogen III  (cytosol)
   Genes: ABAYE1106

10. Oxygen Independent coproporphyrinogen-III oxidase (CPPPGO2), EC 1.3.98.3, 1.3.99.22
   2 S-Adenosyl-L-methionine + Coproporphyrinogen III → 2 CO2 + 2 5'-Deoxyadenosine + 2 L-Methionine + Protoporphyrinogen IX  (cytosol)
   Genes: ABAYE3379

11. Ferrochelatase (FCLT), EC 4.99.1.1
   Fe2+ + Protoporphyrin → 2 H+ + Protoheme C34H30FeN4O4  (cytosol)
   Genes: ABAYE3393

12. Heme O synthase (HEMEOS), EC 2.5.1.-
   Farnesyl diphosphate + H2O + Protoheme C34H30FeN4O4 ⇌ Heme O C49H56FeN4O5 + Diphosphate  (cytosol)
   Genes: ABAYE1385

13. Cob(I)alamin adenosyltransferase (CBLAT), EC 2.5.1.17
   ATP C10H12N5O13P3 + Cob(I)alamin + H+ → Adenosylcobalamin + Inorganic triphosphate  (cytosol)
   Genes: ABAYE0605

14. Cobinamide adenyltransferase (CBIAT), EC 2.5.1.17
   ATP C10H12N5O13P3 + Cobinamide + H+ ⇌ Adenosyl cobinamide + Inorganic triphosphate  (cytosol)
   Genes: ABAYE0605

15. Adenosyl cobinamide kinase (ADOCBIK), EC 2.7.1.156
   Adenosyl cobinamide + ATP C10H12N5O13P3 → Adenosyl cobinamide phosphate + ADP C10H12N5O10P2 + H+  (cytosol)
   Genes: ABAYE1994

16. Adenosyl cobinamide phosphate guanyltransferase (ACBIPGT), EC 2.7.7.62
   Adenosyl cobinamide phosphate + GTP C10H12N5O14P3 + H+ → Adenosine-GDP-cobinamide + Diphosphate  (cytosol)
   Genes: ABAYE1994

17. Adenosylcobalamin 5'-phosphate synthase (ADOCBLS), EC 2.7.8.26
   Adenosine-GDP-cobinamide + N1-(alpha-D-ribosyl)-5,6-dimethylbenzimidazole → Adenosylcobalamin + GMP C10H12N5O8P + H+  (cytosol)
   Genes: ABAYE1990

18. GDOCBIK
   Adenosyl cobinamide + GTP C10H12N5O14P3 → Adenosyl cobinamide phosphate + GDP C10H12N5O11P2 + H+  (cytosol)
   Genes: ABAYE1994

19. Cob(I)yrinic acid a,c-diamide adenosyltransferase (CYRDAAT), EC 2.5.1.17
   ATP C10H12N5O13P3 + Cob(I)yrinate a,c diamide + H+ ⇌ Adenosyl cobyrinate diamide + Inorganic triphosphate  (cytosol)
   Genes: ABAYE0605

20. Uroporphyrinogen decarboxylase (uroporphyrinogen I) (UPPDC2), EC 4.1.1.37
   4 H+ + Uroporphyrinogen I ⇌ 4 CO2 + Coproporphyrinogen I  (cytosol)
   Genes: ABAYE1106

Genes: ABAYE2976, ABAYE1011, ABAYE2909, ABAYE3508, ABAYE3507, ABAYE0758, ABAYE1106, ABAYE3379, ABAYE3393, ABAYE0605, ABAYE1994, ABAYE1990, ABAYE1385